Roseibacterium-elongatum (paromita98/RECONSTRUCTION-OF-GENOME-SCALE-METABOLIC-MODEL): alkane biosynthesis II
Organism: Roseicyclus elongatus
33 reactions and 1 gene.

1. Butanoate:CoA ligase (AMP-forming) (rxn00873_c0), EC 6.2.1.3
   ATP + CoA + Butyrate => PPi + H+ + AMP + Butyryl-CoA  (cytosol)
   Genes: NZ_CP004372_1_176448_174988
   KEGG R01176; MetaNetX MNXR106852

2. Palmitate:CoA ligase (AMP-forming) (rxn00947_c0), EC 6.2.1.3
   ATP + CoA + Palmitate => PPi + H+ + AMP + Palmitoyl-CoA  (cytosol)
   Genes: NZ_CP004372_1_176448_174988
   KEGG R01280; MetaNetX MNXR99153

3. FACOAL140(ISO) (rxn05247_c0), EC 6.2.1.3
   ATP + CoA + fa1 => PPi + AMP + fa1coa  (cytosol)
   Genes: NZ_CP004372_1_176448_174988

4. FACOAL150(anteiso) (rxn05248_c0), EC 6.2.1.3
   ATP + CoA + fa4 => PPi + AMP + fa4coa  (cytosol)
   Genes: NZ_CP004372_1_176448_174988

5. FACOAL150(ISO) (rxn05249_c0), EC 6.2.1.3
   ATP + CoA + fa3 => PPi + AMP + fa3coa  (cytosol)
   Genes: NZ_CP004372_1_176448_174988

6. FACOAL160(ISO) (rxn05250_c0), EC 6.2.1.3
   ATP + CoA + fa6 => PPi + AMP + fa6coa  (cytosol)
   Genes: NZ_CP004372_1_176448_174988

7. FACOAL170(anteiso) (rxn05251_c0), EC 6.2.1.3
   ATP + CoA + fa12 => PPi + AMP + fa12coa  (cytosol)
   Genes: NZ_CP004372_1_176448_174988

8. FACOAL170(ISO) (rxn05252_c0), EC 6.2.1.3
   ATP + CoA + fa11 => PPi + AMP + fa11coa  (cytosol)
   Genes: NZ_CP004372_1_176448_174988

9. acyl-coenzyme A ligase (rxn05736_c0), EC 6.2.1.3
   ATP + CoA + Myristic acid => PPi + H+ + AMP + Myristoyl-CoA  (cytosol)
   Genes: NZ_CP004372_1_176448_174988

10. fatty-acid-CoA ligase (decanoate transport via vectoral Co-A coupling) (rxn08448_c0), EC 6.2.1.3
   ATP [cytosol] + CoA [cytosol] + H+ [extracellular space] + Decanoate [extracellular space] => PPi [cytosol] + 2 H+ [cytosol] + AMP [cytosol] + Decanoyl-CoA [cytosol]
   Genes: NZ_CP004372_1_176448_174988

11. fatty-acid-CoA ligase (dodecanoate transport via vectoral Co-A coupling) (rxn08449_c0), EC 6.2.1.3
   ATP [cytosol] + CoA [cytosol] + H+ [extracellular space] + ddca [extracellular space] => PPi [cytosol] + 2 H+ [cytosol] + AMP [cytosol] + Lauroyl-CoA [cytosol]
   Genes: NZ_CP004372_1_176448_174988

12. fatty-acid-CoA ligase (tetradecanoate transport via vectoral Co-A coupling) (rxn08450_c0), EC 6.2.1.3
   ATP [cytosol] + CoA [cytosol] + H+ [extracellular space] + Myristic acid [extracellular space] => PPi [cytosol] + 2 H+ [cytosol] + AMP [cytosol] + Myristoyl-CoA [cytosol]
   Genes: NZ_CP004372_1_176448_174988

13. fatty-acid-CoA ligase (tetradecenoate transport via vectoral Co-A coupling) (rxn08451_c0), EC 6.2.1.3
   ATP [cytosol] + CoA [cytosol] + H+ [extracellular space] + tetradecenoate [extracellular space] => PPi [cytosol] + H+ [cytosol] + AMP [cytosol] + Tetradecenoyl-CoA [cytosol]
   Genes: NZ_CP004372_1_176448_174988

14. fatty-acid-CoA ligase (hexadecanoate transport via vectoral Co-A coupling) (rxn08452_c0), EC 6.2.1.3
   ATP [cytosol] + CoA [cytosol] + H+ [extracellular space] + Palmitate [extracellular space] => PPi [cytosol] + 2 H+ [cytosol] + AMP [cytosol] + Palmitoyl-CoA [cytosol]
   Genes: NZ_CP004372_1_176448_174988

15. fatty-acid-CoA ligase (hexadecenoate transport via vectoral Co-A coupling) (rxn08453_c0), EC 6.2.1.3
   ATP [cytosol] + CoA [cytosol] + H+ [extracellular space] + hexadecenoate [extracellular space] => PPi [cytosol] + H+ [cytosol] + AMP [cytosol] + Hexadecenoyl-CoA [cytosol]
   Genes: NZ_CP004372_1_176448_174988

16. fatty-acid-CoA ligase (octadecanoate transport via vectoral Co-A coupling) (rxn08454_c0), EC 6.2.1.3
   ATP [cytosol] + CoA [cytosol] + H+ [extracellular space] + ocdca [extracellular space] => PPi [cytosol] + 2 H+ [cytosol] + AMP [cytosol] + strcoa [cytosol]
   Genes: NZ_CP004372_1_176448_174988

17. fatty-acid-CoA ligase (octadecenoate transport via vectoral Co-A coupling) (rxn08455_c0), EC 6.2.1.3
   ATP [cytosol] + CoA [cytosol] + H+ [extracellular space] + octadecenoate [extracellular space] => PPi [cytosol] + H+ [cytosol] + AMP [cytosol] + Octadecenoyl-CoA [cytosol]
   Genes: NZ_CP004372_1_176448_174988

18. fatty-acid-CoA ligase (hexanoate transport via vectoral Co-A coupling) (rxn08456_c0), EC 6.2.1.3
   ATP [cytosol] + CoA [cytosol] + H+ [extracellular space] + Hexanoate [extracellular space] => PPi [cytosol] + 2 H+ [cytosol] + AMP [cytosol] + Hexanoyl-CoA [cytosol]
   Genes: NZ_CP004372_1_176448_174988

19. fatty-acid-CoA ligase (octanoate transport via vectoral Co-A coupling) (rxn08457_c0), EC 6.2.1.3
   ATP [cytosol] + CoA [cytosol] + H+ [extracellular space] + octanoate [extracellular space] => PPi [cytosol] + 2 H+ [cytosol] + AMP [cytosol] + Octanoyl-CoA [cytosol]
   Genes: NZ_CP004372_1_176448_174988

20. octanoyl-CoA ligase (rxn09444_c0), EC 6.2.1.3
   ATP + CoA + octanoate => PPi + H+ + AMP + Octanoyl-CoA  (cytosol)
   Genes: NZ_CP004372_1_176448_174988
   MetaNetX MNXR99205

21. fatty-acid--CoA ligase (octadecynoate) (rxn09447_c0), EC 6.2.1.3
   ATP + CoA + octadecynoate => PPi + AMP + Octadecynoyl-CoA  (cytosol)
   Genes: NZ_CP004372_1_176448_174988

22. acyl-coenzyme A ligase (rxn09449_c0), EC 6.2.1.3
   ATP + CoA + ocdca => PPi + H+ + AMP + strcoa  (cytosol)
   Genes: NZ_CP004372_1_176448_174988
   MetaNetX MNXR99164

23. acyl-coenzyme A ligase (rxn09452_c0), EC 6.2.1.3
   ATP + CoA + ddca => PPi + H+ + AMP + Lauroyl-CoA  (cytosol)
   Genes: NZ_CP004372_1_176448_174988
   MetaNetX MNXR120051

24. fatty-acid--CoA ligase (decanoate), peroxisomal (rxn09453_c0), EC 6.2.1.3
   ATP + CoA + Decanoate => PPi + H+ + AMP + Decanoyl-CoA  (cytosol)
   Genes: NZ_CP004372_1_176448_174988
   MetaNetX MNXR118203

25. fatty-acid--CoA ligase (Iso-C16:1) (rxn10019_c0), EC 6.2.1.3
   ATP + CoA + Fatty acid (Iso-C16:1) <=> PPi + H+ + AMP + Iso-C16:1 CoA  (cytosol)
   Genes: NZ_CP004372_1_176448_174988

26. fatty-acid--CoA ligase (anteiso-C17:1) (rxn10020_c0), EC 6.2.1.3
   ATP + CoA + Fatty acid (Anteiso-C17:1) <=> PPi + H+ + AMP + Anteiso-C17:1 CoA  (cytosol)
   Genes: NZ_CP004372_1_176448_174988

27. fatty-acid--CoA ligase (Iso-C17:1) (rxn10021_c0), EC 6.2.1.3
   ATP + CoA + Fatty acid (Iso-C17:1) <=> PPi + H+ + AMP + Iso-C17:1 CoA  (cytosol)
   Genes: NZ_CP004372_1_176448_174988

28. fatty-acid--CoA ligase (Iso-C14:0) (rxn10404_c0), EC 6.2.1.3
   ATP + CoA + fa1 => PPi + AMP + Iso-C14:0 CoA  (cytosol)
   Genes: NZ_CP004372_1_176448_174988

29. fatty-acid--CoA ligase (anteiso-C15:0) (rxn10405_c0), EC 6.2.1.3
   ATP + CoA + fa4 => PPi + AMP + Anteiso-C15:0 CoA  (cytosol)
   Genes: NZ_CP004372_1_176448_174988

30. fatty-acid--CoA ligase (Iso-C15:0) (rxn10406_c0), EC 6.2.1.3
   ATP + CoA + fa3 => PPi + AMP + Iso-C15:0 CoA  (cytosol)
   Genes: NZ_CP004372_1_176448_174988

31. fatty-acid--CoA ligase (Iso-C16:0) (rxn10407_c0), EC 6.2.1.3
   ATP + CoA + fa6 => PPi + AMP + Iso-C16:0 CoA  (cytosol)
   Genes: NZ_CP004372_1_176448_174988

32. fatty-acid--CoA ligase (Iso-C17:0) (rxn10409_c0), EC 6.2.1.3
   ATP + CoA + fa11 => PPi + AMP + Iso-C17:0 CoA  (cytosol)
   Genes: NZ_CP004372_1_176448_174988

33. acyl coa transferase (c18:1(c9)) (rxn12282_c0), EC 6.2.1.3
   ATP + CoA + Oleate => PPi + H+ + AMP + cis-octadec-9-enoyl-coa  (cytosol)
   Genes: NZ_CP004372_1_176448_174988
   MetaNetX MNXR122919